Reactions with no subsystem in Lactobacillus amylovorus DSM 20531 (part 2 of 2)
Subsystem of Lactobacillus amylovorus DSM 20531 (Tjmoutinho/Lactobacillus), a genome-scale metabolic model of Lactobacillus amylovorus DSM 20531. It holds 275 reactions and 193 genes.

137. 10-methyl-trans-dodec-2-enoyl-ACP:NAD+ oxidoreductase (A-specific), EC 1.3.1.0
   NADH + H+ + 10-methyl-trans-dodec-2-enoyl-ACP → NAD + 10-methyl-dodecanoyl-ACP  (cytosol)
   Genes: 1423723_._10_._peg_._1877

138. 10-methyl-dodecanoyl-ACP:malonyl-[acyl-carrier-protein] C-acyltransferase (decarboxylating), EC 2.3.1.0
   Malonyl-acyl-carrierprotein- + 10-methyl-dodecanoyl-ACP → CO2 + ACP + 12-methyl-3-oxo-tetra-decanoyl-ACP  (cytosol)
   Genes: 1423723_._10_._peg_._1867 and 1423723_._10_._peg_._1871

139. 12-methyl-3-oxo-tetra-decanoyl-ACP:NADP+ oxidoreductase, EC 1.1.1.0
   NADPH + H+ + 12-methyl-3-oxo-tetra-decanoyl-ACP → NADP + 12-methyl-3-hydroxy-tetra-decanoyl-ACP  (cytosol)

140. 12-methyl-3-hydroxy-tetra-decanoyl-ACP hydro-lyase, EC 4.2.1.0
   12-methyl-3-hydroxy-tetra-decanoyl-ACP → H2O + 12-methyl-trans-tetra-dec-2-enoyl-ACP  (cytosol)

141. 12-methyl-trans-tetra-dec-2-enoyl-ACP:NAD+ oxidoreductase (A-specific), EC 1.3.1.0
   NADH + H+ + 12-methyl-trans-tetra-dec-2-enoyl-ACP → NAD + 12-methyl-tetra-decanoyl-ACP  (cytosol)
   Genes: 1423723_._10_._peg_._1877

142. 12-methyl-tetra-decanoyl-ACP:malonyl-[acyl-carrier-protein] C-acyltransferase (decarboxylating), EC 2.3.1.0
   Malonyl-acyl-carrierprotein- + 12-methyl-tetra-decanoyl-ACP → CO2 + ACP + 14-methyl-3-oxo-hexa-decanoyl-ACP  (cytosol)
   Genes: 1423723_._10_._peg_._1867 and 1423723_._10_._peg_._1871

143. 14-methyl-3-oxo-hexa-decanoyl-ACP:NADP+ oxidoreductase, EC 1.1.1.0
   NADPH + H+ + 14-methyl-3-oxo-hexa-decanoyl-ACP → NADP + 14-methyl-3-hydroxy-hexa-decanoyl-ACP  (cytosol)

144. 14-methyl-3-hydroxy-hexa-decanoyl-ACP hydro-lyase, EC 4.2.1.0
   14-methyl-3-hydroxy-hexa-decanoyl-ACP → H2O + 14-methyl-trans-hexa-dec-2-enoyl-ACP  (cytosol)

145. 14-methyl-trans-hexa-dec-2-enoyl-ACP:NAD+ oxidoreductase (A-specific), EC 1.3.1.0
   NADH + H+ + 14-methyl-trans-hexa-dec-2-enoyl-ACP → NAD + 14-methyl-hexa-decanoyl-ACP  (cytosol)
   Genes: 1423723_._10_._peg_._1877

146. DNA replication
   → DNA replication  (cytosol)
   Genes: (1423723_._10_._peg_._1985 or 1423723_._10_._peg_._73) and 1423723_._10_._peg_._1291 and 1423723_._10_._peg_._1753 and 1423723_._10_._peg_._190 and 1423723_._10_._peg_._226 and 1423723_._10_._peg_._232 and 1423723_._10_._peg_._310 and 1423723_._10_._peg_._311 and 1423723_._10_._peg_._463 and 1423723_._10_._peg_._79 and 1423723_._10_._peg_._795 and 1423723_._10_._peg_._797 and 1423723_._10_._peg_._798 and 1423723_._10_._peg_._80 and 1423723_._10_._peg_._800 and 1423723_._10_._peg_._801 and 1423723_._10_._peg_._87 and 1423723_._10_._peg_._883 and 1423723_._10_._peg_._98

147. ATP:guanidinoethyyl-methyl-phosphate phosphotransferase, EC 2.7.3.7
   ATP + Guanidinoethyl methyl phosphate ⇌ ADP + H+ + N'-Phosphoguanidinoethyl methyl phosphate  (cytosol)
   Genes: 1423723_._10_._peg_._921

148. ATP:D-ribose-5-phosphate 1-phosphotransferase, EC 2.7.1.18
   ATP + H+ + ribose-5-phosphate ⇌ ADP + Ribose 1,5-bisphosphate  (cytosol)
   Genes: 1423723_._10_._peg_._1586

149. isohexadecanoyl-phosphatidate cytidylyltransferase, EC 2.7.7.41
   CTP + 1,2-diisohexadecanoyl-sn-glycerol 3-phosphate ⇌ PPi + H+ + CDP-1,2-diisohexadecanoylglycerol  (cytosol)
   Genes: 1423723_._10_._peg_._582

150. rxn03463, EC 2.4.99.8
   CMP-N-acetylneuraminate + GT1a ⇌ CMP + H+ + GQ1  (cytosol)
   Genes: 1423723_._10_._peg_._470

151. Acylneuraminyl hydrolase, EC 3.2.1.18
   Neu5Ac + GT1b ⇌ H2O + GQ1  (cytosol)
   Genes: 1423723_._10_._peg_._1255 or 1423723_._10_._peg_._1414

152. Lactose galactohydrolase, EC 3.2.1.108, 3.2.1.23
   H2O + LACT ⇌ D-Glucose + Galactose  (cytosol)
   Genes: 1423723_._10_._peg_._1234 or 1423723_._10_._peg_._1228 or 1423723_._10_._peg_._1235 or 1423723_._10_._peg_._1228

153. Maltodextrin glucosidase (maltopentaose)
   H2O + Maltopentaose ⇌ D-Glucose + Maltotetraose  (cytosol)
   Genes: 1423723_._10_._peg_._1115

154. Maltodextrin glucosidase (maltohexaose)
   H2O + Maltohexaose ⇌ D-Glucose + Maltopentaose  (cytosol)
   Genes: 1423723_._10_._peg_._1115

155. Maltodextrin glucosidase (maltotetraose)
   H2O + Maltotetraose ⇌ D-Glucose + Amylotriose  (cytosol)
   Genes: 1423723_._10_._peg_._1115

156. D-glucose aldose-ketose-isomerase, EC 5.3.1.5
   D-Glucose ⇌ D-Fructose  (cytosol)
   Genes: 1423723_._10_._peg_._1602

157. ATP:D-fructose 6-phosphotransferase, EC 2.7.1.1, 2.7.1.4
   ATP + D-Fructose ⇌ ADP + H+ + D-fructose-6-phosphate  (cytosol)
   Genes: 1423723_._10_._peg_._788

158. ITP:D-fructose-6-phosphate 1-phosphotransferase, EC 2.7.1.11
   ITP + D-fructose-6-phosphate ⇌ H+ + IDP + D-fructose-1,6-bisphosphate  (cytosol)
   Genes: 1423723_._10_._peg_._1046 or 1423723_._10_._peg_._1047

159. UTP:D-fructose-6-phosphate 1-phosphotransferase, EC 2.7.1.11
   UTP + D-fructose-6-phosphate ⇌ UDP + H+ + D-fructose-1,6-bisphosphate  (cytosol)
   Genes: 1423723_._10_._peg_._1046 or 1423723_._10_._peg_._1047

160. ADP:D-fructose-6-phosphate 1-phosphotransferase, EC 2.7.1.146
   ADP + D-fructose-6-phosphate ⇌ AMP + 2 H+ + D-fructose-1,6-bisphosphate  (cytosol)
   Genes: 1423723_._10_._peg_._652

161. CTP:D-fructose-6-phosphate 1-phosphotransferase, EC 2.7.1.11
   CTP + D-fructose-6-phosphate ⇌ H+ + CDP + D-fructose-1,6-bisphosphate  (cytosol)
   Genes: 1423723_._10_._peg_._1046 or 1423723_._10_._peg_._1047

162. D-mannose-6-phosphate aldose-ketose-isomerase, EC 5.3.1.8
   D-mannose-6-phosphate ⇌ D-fructose-6-phosphate  (cytosol)
   Genes: 1423723_._10_._peg_._1608

163. D-glucose-6-phosphate aldose-ketose-isomerase, EC 5.3.1.9
   D-glucose-6-phosphate ⇌ D-fructose-6-phosphate  (cytosol)
   Genes: 1423723_._10_._peg_._1602

164. Maltodextrin glucosidase (maltoheptaose)
   H2O + Maltoheptaose ⇌ D-Glucose + Maltohexaose  (cytosol)
   Genes: 1423723_._10_._peg_._1115

165. beta-glucosidase (methyl-alpha-D-glucoside), EC 3.2.1.21
   H2O + alpha-Methyl-D-glucoside ⇌ D-Glucose + Methanol  (cytosol)
   Genes: 1423723_._10_._peg_._1255 or 1423723_._10_._peg_._1414

166. beta-glucosidase, EC 3.2.1.21
   H2O + beta-Methylglucoside ⇌ D-Glucose + Methanol  (cytosol)
   Genes: 1423723_._10_._peg_._1255 or 1423723_._10_._peg_._1414

167. Gal-beta1->3GalNAc-beta1->4Gal-beta1->4Glc-beta1->1'Cer galactohydrolase, EC 3.2.1.23
   H2O + GA1 ⇌ Galactose + GA2  (cytosol)
   Genes: 1423723_._10_._peg_._1228

168. rxn06752, EC 3.2.1.18
   H2O + GM2 ⇌ Neu5Ac + GA2  (cytosol)
   Genes: 1423723_._10_._peg_._1255 or 1423723_._10_._peg_._1414

169. rxn06394, EC 3.2.1.18
   Neu5Ac + LacCer ⇌ H2O + GM3  (cytosol)
   Genes: 1423723_._10_._peg_._1255 or 1423723_._10_._peg_._1414

170. rxn03467, EC 3.2.1.18
   H2O + GT1b ⇌ Neu5Ac + GD1b  (cytosol)
   Genes: 1423723_._10_._peg_._1255 or 1423723_._10_._peg_._1414

171. rxn06760, EC 3.2.1.18
   Neu5Ac + GM1 ⇌ H2O + GD1a  (cytosol)
   Genes: 1423723_._10_._peg_._1255 or 1423723_._10_._peg_._1414

172. rxn03185, EC 2.4.99.8
   CMP-N-acetylneuraminate + GD1a ⇌ CMP + H+ + GT1b  (cytosol)
   Genes: 1423723_._10_._peg_._470

173. rxn06759, EC 2.4.99.8
   CMP-N-acetylneuraminate + GM1 ⇌ CMP + H+ + GD1b  (cytosol)
   Genes: 1423723_._10_._peg_._470

174. ATP:nucleoside-phosphate phosphotransferase, EC 2.7.4.4
   ATP + Nucleoside phosphate ⇌ ADP + NDP  (cytosol)
   Genes: 1423723_._10_._peg_._465

175. CDP-diacylglycerol synthetase (n-C14:1), EC 2.7.7.41
   CTP + 1,2-ditetradec-7-enoyl-sn-glycerol 3-phosphate ⇌ PPi + H+ + CDP-1,2-ditetradec-7-enoylglycerol  (cytosol)
   Genes: 1423723_._10_._peg_._582

176. O3-acetyl-L-serine:thiosulfate 2-amino-2-carboxyethyltransferase (reducing, L-cysteine-forming), EC 2.5.1.47, 2.5.1.49
   H2S2O3 + O-Acetyl-L-serine + trdrd → Acetate + H+ + Sulfite + L-Cysteine + trdox  (cytosol)
   Genes: 1423723_._10_._peg_._1441

177. NADH dehydrogenase (menaquinone-8 & 0 protons), EC 1.6.5.3
   NADH + H+ + Menaquinone 8 → NAD + Menaquinol 8  (cytosol)
   Genes: 1423723_._10_._peg_._1227 or 1423723_._10_._peg_._1853

178. quinone reductase, EC 1.6.5.2, 1.6.5.3
   NADH + H+ + 2-Demethylmenaquinone 8 → NAD + 2-Demethylmenaquinol 8  (cytosol)
   Genes: 1423723_._10_._peg_._1227 or 1423723_._10_._peg_._1853

179. rxn02687, EC 1.1.1.379, 1.2.1.-
   NAD + (R)-Mandelate ⇌ NADH + H+ + Benzoylformate  (cytosol)
   Genes: 1423723_._10_._peg_._858

180. 2-Aryl-2-methylmalonate carboxy-lyase, EC 4.1.1.76
   H+ + 2-Aryl-2-methylmalonate ⇌ CO2 + 2-Arylpropionate  (cytosol)
   Genes: 1423723_._10_._peg_._530 or 1423723_._10_._peg_._531

181. ATP:sedoheptulose 1-phosphotransferase, EC 2.7.1.3
   ATP + Volemulose ⇌ ADP + Sedoheptulose 1-phosphate  (cytosol)
   Genes: 1423723_._10_._peg_._2006

182. reduced-riboflavin:NAD+ oxidoreductase, EC 1.5.1.30, 1.5.1.41
   NADH + 2 H+ + Riboflavin ⇌ NAD + Reduced riboflavin  (cytosol)
   Genes: 1423723_._10_._peg_._473

183. NAD kinase (dTTP), EC 2.7.1.23
   NAD + TTP ⇌ NADP + H+ + dTDP  (cytosol)
   Genes: 1423723_._10_._peg_._705

184. methionyl aminopeptidase
   H2O + gly-pro-L → Glycine + L-Proline  (cytosol)
   Genes: 1423723_._10_._peg_._680 or 1423723_._10_._peg_._477

185. isotetradecanoyl-phosphatidate cytidylyltransferase, EC 2.7.7.41
   CTP + 1,2-diisotetradecanoyl-sn-glycerol 3-phosphate ⇌ PPi + H+ + CDP-1,2-diisotetradecanoylglycerol  (cytosol)
   Genes: 1423723_._10_._peg_._582

186. lactate oxidation, EC 1.1.2.3
   L-Lactate + Ubiquinone-8 → Pyruvate + Ubiquinol-8  (cytosol)
   Genes: 1423723_._10_._peg_._17 or 1423723_._10_._peg_._1730 or 1423723_._10_._peg_._2110

187. Biuret amidohydrolase, EC 3.5.1.84
   H2O + H+ + Biuret ⇌ CO2 + NH3 + Urea  (cytosol)
   Genes: 1423723_._10_._peg_._1300 or 1423723_._10_._peg_._809

188. 14-methyl-trans-pentadec-2-enoyl-ACP:NAD+ oxidoreductase (A-specific), EC 1.3.1.0
   NADH + H+ + 14-methyl-trans-pentadec-2-enoyl-ACP → NAD + 14-methyl-pentadecanoyl-ACP  (cytosol)
   Genes: 1423723_._10_._peg_._1877

189. Undecaprenyl-diphospho-N-acetylmuramoyl-(N-acetylglucosamine)-, EC 6.3.1.2
   ATP + NH3 + Undecaprenyl-diphospho-N-acetylmuramoyl-(N-acetylglucosamine)-L-alanyl-D-glutamyl-L-lysyl-D-alanyl-D-alanine → ADP + Phosphate + H+ + Undecaprenyl-diphospho-N-acetylmuramoyl-(N-acetylglucosamine)-L-alanyl-D-glutaminyl-L-lysyl-D-alanyl-D-alanine  (cytosol)
   Genes: 1423723_._10_._peg_._1715

190. 10-methyl-trans-undec-2-enoyl-ACP:NAD+ oxidoreductase (A-specific), EC 1.3.1.0
   NADH + H+ + 10-methyl-trans-undec-2-enoyl-ACP → NAD + 10-methyl-undecanoyl-ACP  (cytosol)
   Genes: 1423723_._10_._peg_._1877

191. 10-methyl-undecanoyl-ACP:malonyl-[acyl-carrier-protein] C-acyltransferase (decarboxylating), EC 2.3.1.0
   Malonyl-acyl-carrierprotein- + 10-methyl-undecanoyl-ACP → CO2 + ACP + 12-methyl-3-oxo-tridecanoyl-ACP  (cytosol)
   Genes: 1423723_._10_._peg_._1867 and 1423723_._10_._peg_._1871

192. 6-methyl-trans-hept-2-enoyl-ACP:NAD+ oxidoreductase (A-specific), EC 1.3.1.0
   NADH + H+ + 6-methyl-trans-hept-2-enoyl-ACP → NAD + 6-methyl-heptanoyl-ACP  (cytosol)
   Genes: 1423723_._10_._peg_._1877

193. 6-methyl-heptanoyl-ACP:malonyl-[acyl-carrier-protein] C-acyltransferase (decarboxylating), EC 2.3.1.0
   Malonyl-acyl-carrierprotein- + 6-methyl-heptanoyl-ACP → CO2 + ACP + 8-methyl-3-oxo-nonanoyl-ACP  (cytosol)
   Genes: 1423723_._10_._peg_._1867 and 1423723_._10_._peg_._1871

194. guanylate kinase (GMP:dATP)
   H+ + dATP + GMP ⇌ GDP + dADP  (cytosol)
   Genes: 1423723_._10_._peg_._465

195. rxn03282, EC 1.1.1.1
   NAD + 5beta-Cholestane-3alpha,7alpha,26-triol ⇌ NADH + H+ + 3alpha,7alpha-Dihydroxy-5beta-cholestan-26-al  (cytosol)
   Genes: 1423723_._10_._peg_._1239 or 1423723_._10_._peg_._1466 or 1423723_._10_._peg_._294

196. Isomaltose 6-alpha-D-glucanohydrolase, EC 3.2.1.10
   H2O + Brachiose → 2 D-Glucose  (cytosol)
   Genes: 1423723_._10_._peg_._1115

197. RNA transcription
   → RNA transcription  (cytosol)
   Genes: 1423723_._10_._peg_._2063 and 1423723_._10_._peg_._2095 and 1423723_._10_._peg_._2096 and 1423723_._10_._peg_._379 and 1423723_._10_._peg_._587 and 1423723_._10_._peg_._638 and 1423723_._10_._peg_._639 and 1423723_._10_._peg_._803 and 1423723_._10_._peg_._882

198. CDP-diacylglycerol synthetase (n-C12:0), EC 2.7.7.41
   CTP + 1,2-didodecanoyl-sn-glycerol 3-phosphate ⇌ PPi + H+ + CDP-1,2-didodecanoylglycerol  (cytosol)
   Genes: 1423723_._10_._peg_._582

199. alpha-D-Hexose 1-phosphate 1,6-phosphomutase, EC 5.4.2.2
   alpha-D-Hexose 1-phosphate ⇌ alpha-D-Hexose 6-phosphate  (cytosol)
   Genes: 1423723_._10_._peg_._1118

200. aminopeptidase, EC 3.4.13.18
   H2O + Ala-Leu → L-Alanine + L-Leucine  (cytosol)
   Genes: 1423723_._10_._peg_._680 or 1423723_._10_._peg_._477

201. isotetradecanoyl-lipoteichoic acid synthesis (n=24), linked, unsubstituted, EC 2.7.8.12
   24 CDPglycerol + Diglucosyl-1,2 diisotetradecanoylglycerol ⇌ 24 CMP + 24 H+ + Isotetradecanoyllipoteichoic acid (n=24), linked, unsubstituted  (cytosol)
   Genes: 1423723_._10_._peg_._195

202. isotetradecanoyl-lipoteichoic acid synthesis (n=24), unlinked, D-alanine substituted
   24 ATP + 24 D-Alanine + Isotetradecanoyllipoteichoic acid (n=24), linked, unsubstituted → 24 PPi + 24 AMP + 48 H+ + Isotetradecanoyllipoteichoic acid (n=24), linked, D-alanine substituted  (cytosol)
   Genes: 1423723_._10_._peg_._1073

203. isotetradecanoyl-lipoteichoic acid synthesis (n=24), linked, glucose substituted, EC 2.4.1.52
   24 UDP-glucose + Isotetradecanoyllipoteichoic acid (n=24), linked, unsubstituted ⇌ 24 UDP + Isotetradecanoyllipoteichoic acid (n=24), linked, glucose substituted  (cytosol)
   Genes: 1423723_._10_._peg_._199

204. Secondary_alcohol:NAD+ oxidoreductase, EC 1.1.1.1
   NAD + Secondary alcohol ⇌ NADH + H+ + Ketone  (cytosol)
   Genes: 1423723_._10_._peg_._1239 or 1423723_._10_._peg_._1466 or 1423723_._10_._peg_._294

205. Protein biosynthesis
   → Protein biosynthesis  (cytosol)
   Genes: (1423723_._10_._peg_._1722 or 1423723_._10_._peg_._255) and (1423723_._10_._peg_._1820 or 1423723_._10_._peg_._2076) and 1423723_._10_._peg_._1153 and 1423723_._10_._peg_._1157 and 1423723_._10_._peg_._1384 and 1423723_._10_._peg_._1484 and 1423723_._10_._peg_._1532 and 1423723_._10_._peg_._1555 and 1423723_._10_._peg_._1563 and 1423723_._10_._peg_._1708 and 1423723_._10_._peg_._1709 and 1423723_._10_._peg_._1732 and 1423723_._10_._peg_._1733 and 1423723_._10_._peg_._1748 and 1423723_._10_._peg_._1749 and 1423723_._10_._peg_._1752 and 1423723_._10_._peg_._185 and 1423723_._10_._peg_._1855 and 1423723_._10_._peg_._186 and 1423723_._10_._peg_._187 and 1423723_._10_._peg_._1889 and 1423723_._10_._peg_._1965 and 1423723_._10_._peg_._2062 and 1423723_._10_._peg_._2064 and 1423723_._10_._peg_._2065 and 1423723_._10_._peg_._2066 and 1423723_._10_._peg_._2070 and 1423723_._10_._peg_._2071 and 1423723_._10_._peg_._2072 and 1423723_._10_._peg_._2073 and 1423723_._10_._peg_._2074 and 1423723_._10_._peg_._2075 and 1423723_._10_._peg_._2077 and 1423723_._10_._peg_._2078 and 1423723_._10_._peg_._2079 and 1423723_._10_._peg_._2080 and 1423723_._10_._peg_._2081 and 1423723_._10_._peg_._2082 and 1423723_._10_._peg_._2083 and 1423723_._10_._peg_._2084 and 1423723_._10_._peg_._2085 and 1423723_._10_._peg_._2086 and 1423723_._10_._peg_._2087 and 1423723_._10_._peg_._2088 and 1423723_._10_._peg_._2089 and 1423723_._10_._peg_._2090 and 1423723_._10_._peg_._2092 and 1423723_._10_._peg_._2093 and 1423723_._10_._peg_._2100 and 1423723_._10_._peg_._2104 and 1423723_._10_._peg_._2116 and 1423723_._10_._peg_._238 and 1423723_._10_._peg_._251 and 1423723_._10_._peg_._263 and 1423723_._10_._peg_._264 and 1423723_._10_._peg_._346 and 1423723_._10_._peg_._381 and 1423723_._10_._peg_._382 and 1423723_._10_._peg_._462 and 1423723_._10_._peg_._478 and 1423723_._10_._peg_._479 and 1423723_._10_._peg_._506 and 1423723_._10_._peg_._54 and 1423723_._10_._peg_._55 and 1423723_._10_._peg_._577 and 1423723_._10_._peg_._70 and 1423723_._10_._peg_._792 and 1423723_._10_._peg_._794 and 1423723_._10_._peg_._796 and 1423723_._10_._peg_._802 and 1423723_._10_._peg_._841 and 1423723_._10_._peg_._842 and 1423723_._10_._peg_._870 and 1423723_._10_._peg_._891 and 1423723_._10_._peg_._952

206. CDP-diacylglycerol synthetase (n-C16:1), EC 2.7.7.41
   CTP + 1,2-dihexadec-9-enoyl-sn-glycerol 3-phosphate ⇌ PPi + H+ + CDP-1,2-dihexadec-9-enoylglycerol  (cytosol)
   Genes: 1423723_._10_._peg_._582

207. anteisopentadecanoyl-phosphatidate cytidylyltransferase, EC 2.7.7.41
   CTP + 1,2-dianteisopentadecanoyl-sn-glycerol 3-phosphate ⇌ PPi + H+ + CDP-1,2-dianteisopentadecanoylglycerol  (cytosol)
   Genes: 1423723_._10_._peg_._582

208. Maltodextrin glucosidase (dextrin)
   5 H2O + Dextrin → 6 D-Glucose  (cytosol)
   Genes: 1423723_._10_._peg_._1115

209. UDPglucosamine 4-epimerase, EC 5.1.3.16
   UDP-glucosamine ⇌ UDP-galactosamine  (cytosol)
   Genes: 1423723_._10_._peg_._1236

210. Arbutin 6-phosphate glucohydrolase, EC 3.2.1.86
   H2O + Arbutin-6P ⇌ D-glucose-6-phosphate + Quinol  (cytosol)
   Genes: 1423723_._10_._peg_._1244 or 1423723_._10_._peg_._1252 or 1423723_._10_._peg_._1255 or 1423723_._10_._peg_._1791 or 1423723_._10_._peg_._2032 or 1423723_._10_._peg_._962

211. 6-phospho-beta-glucosidase
   H2O + Salicin-6P → D-glucose-6-phosphate + Saligenin  (cytosol)
   Genes: 1423723_._10_._peg_._1244 or 1423723_._10_._peg_._1252 or 1423723_._10_._peg_._1255 or 1423723_._10_._peg_._1791 or 1423723_._10_._peg_._2032 or 1423723_._10_._peg_._962

212. ATP:erythritol 4-phosphotransferase, EC 2.7.1.27
   ATP + Phycite ⇌ ADP + D-Erythritol 4-phosphate  (cytosol)
   Genes: 1423723_._10_._peg_._1109

213. 3-Oxooctodecanoyl-ACP:malonyl-[acyl-carrier-protein] C-acyltransferase (decarboxylating), EC 2.3.1.0
   hexadecanoyl-acp + Malonyl-acyl-carrierprotein- → CO2 + ACP + 3-Oxooctodecanoyl-ACP  (cytosol)
   Genes: 1423723_._10_._peg_._1867 and 1423723_._10_._peg_._1871

214. rxn04132
   H2O + 5-Hydroxyisourate → CO2 + H+ + (R)-Allantoin  (cytosol)

215. L-Lactate dehydrogenase (menaquinone), EC 1.1.2.3
   L-Lactate + Menaquinone 8 → Pyruvate + Menaquinol 8  (cytosol)
   Genes: 1423723_._10_._peg_._17 or 1423723_._10_._peg_._1730 or 1423723_._10_._peg_._2110

216. anteisopentadecanoyl-lipoteichoic acid synthesis (n=24), linked, unsubstituted, EC 2.7.8.12
   24 CDPglycerol + Diglucosyl-1,2 dianteisopentadecanoylglycerol ⇌ 24 CMP + 24 H+ + Anteisopentadecanoyllipoteichoic acid (n=24), linked, unsubstituted  (cytosol)
   Genes: 1423723_._10_._peg_._195

217. anteisopentadecanoyl-lipoteichoic acid synthesis (n=24), linked, glucose substituted, EC 2.4.1.52
   24 UDP-glucose + Anteisopentadecanoyllipoteichoic acid (n=24), linked, unsubstituted ⇌ 24 UDP + Anteisopentadecanoyllipoteichoic acid (n=24), linked, glucose substituted  (cytosol)
   Genes: 1423723_._10_._peg_._199

218. anteisopentadecanoyl-lipoteichoic acid synthesis (n=24), unlinked, D-alanine substituted
   24 ATP + 24 D-Alanine + Anteisopentadecanoyllipoteichoic acid (n=24), linked, unsubstituted → 24 PPi + 24 AMP + 47 H+ + Anteisopentadecanoyllipoteichoic acid (n=24), linked, D-alanine substituted  (cytosol)
   Genes: 1423723_._10_._peg_._1073

219. ATP:protein-L-histidine N(pi)-phosphotransferase, EC 2.7.13.1
   ATP + Protein histidine ⇌ ADP + H+ + Protein N-pros-phosphohistidine  (cytosol)
   Genes: 1423723_._10_._peg_._1114 or 1423723_._10_._peg_._1203 or 1423723_._10_._peg_._1692

220. CDP-diacylglycerol synthetase (n-C18:1), EC 2.7.7.41
   CTP + 1,2-dioctadec-11-enoyl-sn-glycerol 3-phosphate ⇌ PPi + H+ + CDP-1,2-dioctadec-11-enoylglycerol  (cytosol)
   Genes: 1423723_._10_._peg_._582

221. rxn06750, EC 2.4.99.8
   CMP-N-acetylneuraminate + GM2 ⇌ CMP + H+ + GD2  (cytosol)
   Genes: 1423723_._10_._peg_._470

222. CDP-diacylglycerol synthetase (n-C16:0), EC 2.7.7.41
   CTP + 1,2-dihexadecanoyl-sn-glycerol 3-phosphate ⇌ PPi + H+ + CDP-1,2-dihexadecanoylglycerol  (cytosol)
   Genes: 1423723_._10_._peg_._582

223. 4-methyl-trans-pent-2-enoyl-ACP:NAD+ oxidoreductase (A-specific), EC 1.3.1.0
   NADH + H+ + 4-methyl-trans-pent-2-enoyl-ACP → NAD + 4-methyl-pentanoyl-ACP  (cytosol)
   Genes: 1423723_._10_._peg_._1877

224. 4-methyl-pentanoyl-ACP:malonyl-[acyl-carrier-protein] C-acyltransferase (decarboxylating), EC 2.3.1.0
   Malonyl-acyl-carrierprotein- + 4-methyl-pentanoyl-ACP → CO2 + ACP + 6-methyl-3-oxo-heptanoyl-ACP  (cytosol)
   Genes: 1423723_._10_._peg_._1867 and 1423723_._10_._peg_._1871

225. 12-methyl-trans-tridec-2-enoyl-ACP:NAD+ oxidoreductase (A-specific), EC 1.3.1.0
   NADH + H+ + 12-methyl-trans-tridec-2-enoyl-ACP → NAD + 12-methyl-tridecanoyl-ACP  (cytosol)
   Genes: 1423723_._10_._peg_._1877

226. 12-methyl-tridecanoyl-ACP:malonyl-[acyl-carrier-protein] C-acyltransferase (decarboxylating), EC 2.3.1.0
   Malonyl-acyl-carrierprotein- + 12-methyl-tridecanoyl-ACP → CO2 + ACP + 14-methyl-3-oxo-pentadecanoyl-ACP  (cytosol)
   Genes: 1423723_._10_._peg_._1867 and 1423723_._10_._peg_._1871

227. [Protein]-L-serine epimerase, EC 5.1.1.16
   Protein serine ⇌ [Protein]-D-serine  (cytosol)
   Genes: 1423723_._10_._peg_._1838

228. ADP:D-ribose-5-phosphate adenylyltransferase, EC 2.7.7.35
   ADP + ribose-5-phosphate ⇌ Phosphate + ADPribose  (cytosol)
   Genes: 1423723_._10_._peg_._1504

229. isopentadecanoyl-lipoteichoic acid synthesis (n=24), linked, unsubstituted, EC 2.7.8.12
   24 CDPglycerol + Diglucosyl-1,2 diisopentadecanoylglycerol ⇌ 24 CMP + 24 H+ + Isopentadecanoyllipoteichoic acid (n=24), linked, unsubstituted  (cytosol)
   Genes: 1423723_._10_._peg_._195

230. isopentadecanoyl-lipoteichoic acid synthesis (n=24), linked, glucose substituted, EC 2.4.1.52
   24 UDP-glucose + Isopentadecanoyllipoteichoic acid (n=24), linked, unsubstituted ⇌ 24 UDP + Isopentadecanoyllipoteichoic acid (n=24), linked, glucose substituted  (cytosol)
   Genes: 1423723_._10_._peg_._199

231. isopentadecanoyl-lipoteichoic acid synthesis (n=24), unlinked, D-alanine substituted
   24 ATP + 24 D-Alanine + Isopentadecanoyllipoteichoic acid (n=24), linked, unsubstituted → 24 PPi + 24 AMP + 48 H+ + Isopentadecanoyllipoteichoic acid (n=24), linked, D-alanine substituted  (cytosol)
   Genes: 1423723_._10_._peg_._1073

232. CMP-N-acetylneuraminate:alpha-N-acetylneuraminyl-2,3-beta-D-galactoside alpha-2,8-N-acetylneuraminyltransferase, EC 2.4.99.8
   CMP-N-acetylneuraminate + alpha-N-Acetylneuraminyl-2,3-beta-D-galactosyl-R ⇌ CMP + H+ + alpha-N-Acetylneuraminyl-2,8-alpha-N-acetylneuraminyl-2,3-beta-D- galactosyl-R  (cytosol)
   Genes: 1423723_._10_._peg_._470

233. Lysolecithin 2,3-acylmutase, EC 5.4.1.1
   3-Lysolecithin ⇌ 2-Lysolecithin  (cytosol)
   Genes: 1423723_._10_._peg_._1264

234. isopentadecanoyl-phosphatidate cytidylyltransferase, EC 2.7.7.41
   CTP + 1,2-diisopentadecanoyl-sn-glycerol 3-phosphate ⇌ PPi + H+ + CDP-1,2-diisopentadecanoylglycerol  (cytosol)
   Genes: 1423723_._10_._peg_._582

235. Dihydrolipoamide:NAD+ oxidoreductase, EC 1.8.1.4
   NAD + Dihydrolipoamide ⇌ NADH + H+ + Lipoamide  (cytosol)
   Genes: 1423723_._10_._peg_._1691

236. 6-phospho-beta-D-glucosyl-(1->4)-D-glucose 6-phosphoglucohydrolase, EC 3.2.1.86
   H2O + cellobiose 6-phoshate → D-Glucose + D-glucose-6-phosphate  (cytosol)
   Genes: (1423723_._10_._peg_._1244 or 1423723_._10_._peg_._1252 or 1423723_._10_._peg_._1255 or 1423723_._10_._peg_._1791 or 1423723_._10_._peg_._2032 or 1423723_._10_._peg_._962) or (1423723_._10_._peg_._1244 or 1423723_._10_._peg_._1252 or 1423723_._10_._peg_._1255 or 1423723_._10_._peg_._1791 or 1423723_._10_._peg_._2032 or 1423723_._10_._peg_._962)

237. 8-methyl-trans-non-2-enoyl-ACP:NAD+ oxidoreductase (A-specific), EC 1.3.1.0
   NADH + H+ + 8-methyl-trans-non-2-enoyl-ACP → NAD + 8-methyl-nonanoyl-ACP  (cytosol)
   Genes: 1423723_._10_._peg_._1877

238. 8-methyl-nonanoyl-ACP:malonyl-[acyl-carrier-protein] C-acyltransferase (decarboxylating), EC 2.3.1.0
   Malonyl-acyl-carrierprotein- + 8-methyl-nonanoyl-ACP → CO2 + ACP + 10-methyl-3-oxo-undecanoyl-ACP  (cytosol)
   Genes: 1423723_._10_._peg_._1867 and 1423723_._10_._peg_._1871

239. myristoyl-lipoteichoic acid synthesis (n=24), linked, unsubstituted, EC 2.7.8.12
   24 CDPglycerol + Diglucosyl-1,2 dimyristoylglycerol ⇌ 24 CMP + 24 H+ + Myristoyllipoteichoic acid (n=24), linked, unsubstituted  (cytosol)
   Genes: 1423723_._10_._peg_._195

240. myristoyl-lipoteichoic acid synthesis (n=24), unlinked, D-alanine substituted
   24 ATP + 24 D-Alanine + Myristoyllipoteichoic acid (n=24), linked, unsubstituted → 24 PPi + 24 AMP + 50 H+ + Myristoyllipoteichoic acid (n=24), linked, D-alanine substituted  (cytosol)
   Genes: 1423723_._10_._peg_._1073

241. myristoyl-lipoteichoic acid synthesis (n=24), linked, glucose substituted, EC 2.4.1.52
   24 UDP-glucose + Myristoyllipoteichoic acid (n=24), linked, unsubstituted ⇌ 24 UDP + Myristoyllipoteichoic acid (n=24), linked, glucose substituted  (cytosol)
   Genes: 1423723_._10_._peg_._199

242. Undecaprenyl-diphospho-N-acetylmuramoyl-(N-acetylglucosamine)-, EC 6.3.1.2
   ATP + NH3 + Undecaprenyl-diphospho-N-acetylmuramoyl--N-acetylglucosamine-L-ala-D-glu-meso-2-6-diaminopimeloyl-D-ala-D-ala → ADP + Phosphate + H+ + Undecaprenyl-diphospho-N-acetylmuramoyl-(N-acetylglucosamine)-L-alanyl-D-glutaminyl-meso-2,6-diaminopimeloyl-D-alanyl-D-alanine  (cytosol)
   Genes: 1423723_._10_._peg_._1715

243. 1,4-alpha-glucan-branching enzyme
   Phosphate + Glycogen ⇌ Glucose-1-phosphate + glycogen(n-1)  (cytosol)
   Genes: 1423723_._10_._peg_._736

244. CDP-glycerol:poly(glycerophosphate) glycerophosphotransferase, EC 2.7.8.12
   45 CDPglycerol + N-Acetyl-beta-D-mannosaminyl-1,4-N-acetyl-D- glucosaminyldiphosphoundecaprenol ⇌ 45 CMP + 45 H+ + Prenol-45n teichoic acid  (cytosol)
   Genes: 1423723_._10_._peg_._195 and 1423723_._10_._peg_._195

245. Poly(glycerol-phosphate) alpha-glucosyltransferase, EC 2.4.1.52
   45 UDP-glucose + Prenol-45n teichoic acid ⇌ 45 UDP + Prenol-45n teichoic acid-glucose substituted  (cytosol)
   Genes: 1423723_._10_._peg_._199

246. D-alanine-poly(phosphoribitol) ligase, EC 6.1.1.13
   45 ATP + 45 D-Alanine + Prenol-45n teichoic acid → 45 PPi + 45 AMP + 90 H+ + Prenol-45n teichoic acid-alanine substituted  (cytosol)
   Genes: 1423723_._10_._peg_._1070 and 1423723_._10_._peg_._1071 and 1423723_._10_._peg_._1073

247. adenylate kinase (Inorganic triphosphate)
   AMP + Triphosphate ⇌ ADP + PPi  (cytosol)
   Genes: 1423723_._10_._peg_._2068

248. rxn04133
   H2O + 5-Hydroxyisourate → CO2 + H+ + Allantoin  (cytosol)

249. palmitoyl-lipoteichoic acid synthesis (n=24), linked, unsubstituted, EC 2.7.8.12
   24 CDPglycerol + Diglucosyl-1,2 dipalmitoylglycerol ⇌ 24 CMP + 24 H+ + Palmitoyllipoteichoic acid (n=24), linked, unsubstituted  (cytosol)
   Genes: 1423723_._10_._peg_._195

250. palmitoyl-lipoteichoic acid synthesis (n=24), linked, glucose substituted, EC 2.4.1.52
   24 UDP-glucose + Palmitoyllipoteichoic acid (n=24), linked, unsubstituted ⇌ 24 UDP + Palmitoyllipoteichoic acid (n=24), linked, glucose substituted  (cytosol)
   Genes: 1423723_._10_._peg_._199

251. palmitoyl-lipoteichoic acid synthesis (n=24), unlinked, D-alanine substituted
   24 ATP + 24 D-Alanine + Palmitoyllipoteichoic acid (n=24), linked, unsubstituted → 24 PPi + 24 AMP + 48 H+ + Palmitoyllipoteichoic acid (n=24), linked, D-alanine substituted  (cytosol)
   Genes: 1423723_._10_._peg_._1073

252. hydrogen peroxide reductase (thioredoxin), EC 1.11.1.-
   H2O2 + trdrd → 2 H2O + trdox  (cytosol)
   Genes: Thioredoxin

253. trans-Octodec-2-enoyl-ACP:NAD+ oxidoreductase (A-specific), EC 1.3.1.0
   NADH + H+ + trans-Octodec-2-enoyl-ACP → NAD + Octodecanoyl-ACP  (cytosol)
   Genes: 1423723_._10_._peg_._1877

254. CDP-diacylglycerol synthetase (n-C14:0), EC 2.7.7.41
   CTP + 1,2-ditetradecanoyl-sn-glycerol 3-phosphate ⇌ PPi + H+ + CDP-1,2-ditetradecanoylglycerol  (cytosol)
   Genes: 1423723_._10_._peg_._582

255. 2-dehydropantoate formaldehyde-lyase (3-methyl-2-oxobutanoate-forming), EC 2.1.2.11, 4.1.2.12
   2-Dehydropantoate ⇌ Formaldehyde + 3-Methyl-2-oxobutanoate  (cytosol)
   Genes: 1423723_._10_._peg_._1766

256. formaldehyde:NAD+ oxidoreductase (mycothiol-formylating), EC 1.2.1.-, 1.2.1.66
   NAD + Formaldehyde + Mycothiol ⇌ NADH + H+ + S-Formylmycothiol  (cytosol)
   Genes: 1423723_._10_._peg_._858

257. precorrin-5 C1-methyltransferase, EC 2.1.1.-
   S-Adenosyl-homocysteine + H+ + Acetaldehyde + Cobalt-precorrin 6 → H2O + S-Adenosyl-L-methionine + Cobalt-precorrin 5  (cytosol)

258. 2-octaprenylphenol hydroxylase
   O2 + 2 2-Octaprenylphenol → 2 2-Octaprenyl-6-hydroxyphenol  (cytosol)

259. S-adenosylmethione:2-demthylmenaquinone methyltransferase (menaquinone 7)
   S-Adenosyl-homocysteine + H+ + Menaquinone 7 → S-Adenosyl-L-methionine + 2dmmq7  (cytosol)

260. 1,4-dihydroxy-2-naphthoate octaprenyltransferase
   NADH + CO2 + PPi + H+ + 2dmmq7 → NAD + 1-4-Dihydroxy-2-naphthoate + all-trans-Heptaprenyl diphosphate  (cytosol)

261. rxn12008, EC 2.5.1.-
   Isopentenyldiphosphate + all-trans-Heptaprenyl diphosphate → PPi + H+ + Farnesylfarnesylgeraniol  (cytosol)

262. Adenosine 3',5'-bisphosphate 3'-phosphohydrolase, EC 3.1.3.7
   H2O + Adenosine 3-5-bisphosphate → Phosphate + AMP  (cytosol)

263. cob(II)yrinic acid a,c-diamide reductase
   NAD + H+ + 2 Cob(I)yrinate diamide → NADH + 2 Cob(II)yrinate diamide  (cytosol)

264. TECA4S
   H2O + 30 UDP-glucose + 30 UDP-N-acetyl-D-galactosamine → 30 UDP + 30 H+ + 30 UMP + tcam  (cytosol)

265. 2-octaprenyl-6-methoxyphenol hydroxylase
   O2 + 2-Octaprenyl-6-methoxyphenol → H2O + 2-Octaprenyl-6-methoxy-1,4-benzoquinone  (cytosol)

266. Lysophospholipase L2 (2-acylglycerophosphoglycerol, n-C18:0), EC 3.1.1.5
   H+ + ocdca + Glycerophosphoglycerol → H2O + 2-Acyl-sn-glycero-3-phosphoglycerol octadecanoyl  (cytosol)

267. Phospholipase A1 (phosphatidylglycerol, n-C18:0) (periplasm), EC 3.1.1.32
   H+ + ocdca + 2-Acyl-sn-glycero-3-phosphoglycerol octadecanoyl → H2O + Phosphatidylglycerol dioctadecanoyl  (cytosol)

268. stearoyl-cardiolipin synthase
   2 Phosphatidylglycerol dioctadecanoyl → Glycerol + Stearoylcardiolipin (B. subtilis)  (cytosol)

269. trans-hexaprenyltranstransferase, EC 2.5.1.-, 2.5.1.30
   Isopentenyldiphosphate + all-trans-Hexaprenyl diphosphate → PPi + H+ + all-trans-Heptaprenyl diphosphate  (cytosol)

270. Cobalt-precorrin-2 C(20)-methyltransferase, EC 2.1.1.151
   S-Adenosyl-homocysteine + Cobalt-precorrin 3 → S-Adenosyl-L-methionine + 2 H+ + Cobalt-precorrin 2  (cytosol)

271. precorrin-6Y C5,15-methyltransferase (decarboxylating), EC 2.1.1.132
   CO2 + 2 S-Adenosyl-homocysteine + H+ + Cobalt-precorrin 8 → 2 S-Adenosyl-L-methionine + Cobalt-precorrin 6B  (cytosol)

272. Lysophospholipase L2 (2-acylglycerophosphoethanolamine, n-C18:0), EC 3.1.1.5
   H+ + Glycerophosphoethanolamine + ocdca → H2O + 2-Acyl-sn-glycero-3-phosphoethanolamine (n-C18:0)  (cytosol)

273. Phospholipase A1 (phosphatidylethanolamine, n-C18:0) (periplasm), EC 3.1.1.32
   H+ + ocdca + 2-Acyl-sn-glycero-3-phosphoethanolamine (n-C18:0) → H2O + phosphatidylethanolamine dioctadecanoyl  (cytosol)

274. biotin-carboxyl-carrier-protein:carbon-dioxide ligase (ADP-forming), EC 6.3.4.14
   ATP + H2CO3 + Holo-[carboxylase] ⇌ ADP + Phosphate + H+ + Carboxybiotin-carboxyl-carrier protein  (cytosol)
   Genes: 1423723_._10_._peg_._1872 and 1423723_._10_._peg_._1874 and 1423723_._10_._peg_._1878

275. Acetyl-CoA:carbon-dioxide ligase (ADP-forming), EC 6.4.1.2
   Acetyl-CoA + Carboxybiotin-carboxyl-carrier protein → Malonyl-CoA + Holo-[carboxylase]  (cytosol)
   Genes: 1423723_._10_._peg_._1875 and 1423723_._10_._peg_._1876